One subsystem of MOLT_4_Zielinski_2017_core (PhysiCelldFBA/dfba_sbml_models), a genome-scale metabolic model of Homo sapiens: 4 reactions and 4 genes.
The model file names no subsystems; reactions are grouped by the subsystem or pathway that their identifiers have in BiGG, VMH, KEGG or MetaCyc, so a group may be only a fragment of its pathway.

1. 4-Hydroxyphenylpyruvate:oxygen oxidoreductase, EC 1.13.11.27
   3-(4-Hydroxyphenyl)pyruvate + O2 -> CO2 + Homogentisate  (cytosol)
   Genes: HPD

2. Homogentisate:oxygen 1,2-oxidoreductase (decyclizing), EC 1.13.11.5
   Homogentisate + O2 -> 4-Maleylacetoacetate + H+  (cytosol)
   Genes: HGD

3. maleylacetoacetate isomerase, EC 5.2.1.2
   4-Maleylacetoacetate -> 4-Fumarylacetoacetate  (cytosol)
   Genes: GSTZ1 or GSTZ1 or GSTZ1

4. fumarylacetoacetase, EC 3.7.1.2
   4-Fumarylacetoacetate + H2O -> Acetoacetate + Fumarate + H+  (cytosol)
   Genes: FAH

Genes: HPD, FAH, HGD, GSTZ1

Subsystem: Tyrosine metabolism